Pathway: Microbial metabolism in diverse environments - Acidaminobacterium chupaoyuni
KEGG pathway achy01120
Organism: Acidaminobacterium chupaoyuni (Prokaryotes > Bacteria > Clostridia > Acidaminobacterium)
Derived from the reference map by orthology, which does not show that the pathway is active here.
Only part of this genome's gene assignments is listed here.
Class: Pathway map

## Reactions
Pyruvate <=> Phosphoenolpyruvate. ATP + Pyruvate <=> ADP + Phosphoenolpyruvate (R00200, EC 2.7.1.40). Catalysed by pyruvate kinase: pyk (ACJA3I_00385).
